Transport, Outer Membrane in an organism or community that the file does not name
Subsystem of lane122s000606_bin.1.o (franciscozorrilla/soil_auxo), a genome-scale metabolic model of an organism or community that the file does not name. It holds 30 reactions and 8 genes.
The model file names no subsystems; reactions are grouped by the subsystem or pathway that their identifiers have in BiGG, VMH, KEGG or MetaCyc, so a group may be only a fragment of its pathway.

- 2,5-diketo-D-gluconate [extracellular space] <=> 2,5-diketo-D-gluconate [periplasm]. 2 5 diketo D gluconate transport via diffusion  extracellular to periplasm, no gene assigned.
- 2-Oxobutanoate [extracellular space] <=> 2-Oxobutanoate [periplasm]. 2-oxobutanoate transport via diffusion (extracellular to periplasm), encoded by k141_180519_flag_1_multi_4_0000_len_5216_6 or k141_285900_flag_1_multi_2_0000_len_3175_2.
- 3-Methylbutanoic acid [extracellular space] <=> 3-Methylbutanoic acid [periplasm]. 3-methylbutanoic acid transport via diffusion (extracellular to periplasm), encoded by k141_180519_flag_1_multi_4_0000_len_5216_6 or k141_285900_flag_1_multi_2_0000_len_3175_2.
- 3-Oxoadipate [extracellular space] <=> 3-Oxoadipate [periplasm]. 3OXOADPt LPAREN ex RPAREN, no gene assigned.
- 4-Hydroxybenzaldehyde [extracellular space] <=> 4-Hydroxybenzaldehyde [periplasm]. 4-hydroxybenzaldehyde transport via diffusion (extracellular to periplasm), encoded by k141_180519_flag_1_multi_4_0000_len_5216_6 or k141_285900_flag_1_multi_2_0000_len_3175_2.
- Benzaldehyde [periplasm] <=> Benzaldehyde [extracellular space]. Benzaldehyde transport via diffusion (Extra-organism to periplasm), encoded by k141_180519_flag_1_multi_4_0000_len_5216_6 or k141_285900_flag_1_multi_2_0000_len_3175_2.
- Benzoate [extracellular space] <=> Benzoate [periplasm]. Benzoate transport via diffusion (extracellular to periplasm), encoded by k141_180519_flag_1_multi_4_0000_len_5216_6 or k141_285900_flag_1_multi_2_0000_len_3175_2.
- Chloramphenicol [periplasm] + H+ [periplasm] => Chloramphenicol [extracellular space] + H+ [cytosol]. Chloramphenicol transport via TolC system, encoded by k141_464026_flag_1_multi_3_0000_len_2323_1 or (k141_464026_flag_1_multi_3_0000_len_2323_1 and k141_464026_flag_1_multi_3_0000_len_2323_2).
- Chromate [extracellular space] <=> Chromate [periplasm]. Cromate transport via diffusion (extracellular to periplasm), encoded by k141_180519_flag_1_multi_4_0000_len_5216_6 or k141_285900_flag_1_multi_2_0000_len_3175_2.
- Dodecanoate (n-C12:0) [extracellular space] => Dodecanoate (n-C12:0) [periplasm]. Fatty acid (dodecanoate) transport via facilitated irreversible diffusion (extracellular to periplasm), encoded by k141_571715_flag_1_multi_2_0000_len_2464_2.
- Doxorubicin [periplasm] + H+ [periplasm] => Doxorubicin [extracellular space] + H+ [cytosol]. Doxorubicin transport via TolC system, encoded by k141_464026_flag_1_multi_3_0000_len_2323_1 or (k141_464026_flag_1_multi_3_0000_len_2323_1 and k141_464026_flag_1_multi_3_0000_len_2323_2).
- Fe(III)dicitrate [extracellular space] + H+ [periplasm] => Fe(III)dicitrate [periplasm] + H+ [cytosol]. Ferric-dicitrate transport via ton system (extracellular), encoded by k141_488923_flag_1_multi_3_0000_len_2834_2 and k141_488923_flag_1_multi_3_0000_len_2834_3.
- Fe-enterobactin [extracellular space] + H+ [periplasm] => Fe-enterobactin [periplasm] + H+ [cytosol]. Fe-enterobactin transport via ton system (extracellular), encoded by k141_488923_flag_1_multi_3_0000_len_2834_2 and k141_488923_flag_1_multi_3_0000_len_2834_3.
- Fusidic acid [periplasm] + H+ [periplasm] => Fusidic acid [extracellular space] + H+ [cytosol]. Fusidic acid transport via TolC system, encoded by k141_464026_flag_1_multi_3_0000_len_2323_1 or (k141_464026_flag_1_multi_3_0000_len_2323_1 and k141_464026_flag_1_multi_3_0000_len_2323_2).
- Glutarate [extracellular space] <=> Glutarate [periplasm]. Glutarate transport via diffusion  extracellular to periplasm, no gene assigned.
- Guanine [extracellular space] <=> Guanine [periplasm]. Guanine transport via diffusion (extracellular to periplasm), encoded by k141_180519_flag_1_multi_4_0000_len_5216_6 or k141_285900_flag_1_multi_2_0000_len_3175_2.
- Hexadecanoate (n-C16:0) [extracellular space] => Hexadecanoate (n-C16:0) [periplasm]. Hexadecanoate transport via facilitated irreversible diffusion (extracellular to periplasm), encoded by k141_571715_flag_1_multi_2_0000_len_2464_2.
- Hexadecenoate (n-C16:1) [extracellular space] => Hexadecenoate (n-C16:1) [periplasm]. Hexadecenoate transport via facilitated irreversible diffusion (extracellular to periplasm), encoded by k141_571715_flag_1_multi_2_0000_len_2464_2.
- Octadecanoate (n-C18:0) [extracellular space] => Octadecanoate (n-C18:0) [periplasm]. Octadecanoate transport via facilitated irreversible diffusion (extracellular to periplasm), encoded by k141_571715_flag_1_multi_2_0000_len_2464_2.
- Octadecenoate (n-C18:1) [extracellular space] => Octadecenoate (n-C18:1) [periplasm]. Octadecenoate (n-C18:1) transport via facilitated irreversible diffusion (extracellular to periplasm), encoded by k141_571715_flag_1_multi_2_0000_len_2464_2.
- Oxalate [extracellular space] <=> Oxalate [periplasm]. Oxalate:Formate antiporter (extracellular to periplasm), encoded by k141_180519_flag_1_multi_4_0000_len_5216_6 or k141_285900_flag_1_multi_2_0000_len_3175_2.
- Protoheme [periplasm] => Protoheme [extracellular space]. Protoheme transport irreversible out via diffusion (periplasm to extracellular), no gene assigned.
- Pentanoate [extracellular space] <=> Pentanoate [periplasm]. Pentanoate transport via diffusion (extracellular to periplasm), encoded by k141_180519_flag_1_multi_4_0000_len_5216_6 or k141_285900_flag_1_multi_2_0000_len_3175_2.
- H+ [periplasm] + Salmochelin-S4-Fe-III [extracellular space] => H+ [cytosol] + Salmochelin-S4-Fe-III [periplasm]. Salmochelin S4 Fe III transport via ton system extracellular, encoded by (k141_488923_flag_1_multi_3_0000_len_2834_2 and k141_488923_flag_1_multi_3_0000_len_2834_3) or (k141_487719_flag_1_multi_3_0000_len_2470_1 and k141_488923_flag_1_multi_3_0000_len_2834_2 and k141_488923_flag_1_multi_3_0000_len_2834_3).
- Toluene [extracellular space] <=> Toluene [periplasm]. Toluene  outer membrane porin transport, encoded by k141_180519_flag_1_multi_4_0000_len_5216_6 or k141_285900_flag_1_multi_2_0000_len_3175_2.
- Tetradecanoate (n-C14:0) [extracellular space] => Tetradecanoate (n-C14:0) [periplasm]. Tetradecanoate transport via facilitated irreversible diffusion (extracellular to periplasm), encoded by k141_571715_flag_1_multi_2_0000_len_2464_2.
- Tetradecenoate (n-C14:1) [extracellular space] => Tetradecenoate (n-C14:1) [periplasm]. Tetradecenoate transport via facilitated irreversible diffusion (extracellular to periplasm), encoded by k141_571715_flag_1_multi_2_0000_len_2464_2.
- H+ [periplasm] + Tetracycline [periplasm] => H+ [cytosol] + Tetracycline [extracellular space]. Tetracycline transport via TolC system, encoded by k141_464026_flag_1_multi_3_0000_len_2323_1 or (k141_464026_flag_1_multi_3_0000_len_2323_1 and k141_464026_flag_1_multi_3_0000_len_2323_2).
- Novobiocin [extracellular space] <=> Novobiocin [periplasm]. Novobiocin transport via diffusion (extracellular to periplasm), spontaneous (no gene).
- H+ [periplasm] + Novobiocin [periplasm] => H+ [cytosol] + Novobiocin [extracellular space]. Novobiocin transport via TolC system, encoded by k141_464026_flag_1_multi_3_0000_len_2323_1 or (k141_464026_flag_1_multi_3_0000_len_2323_1 and k141_464026_flag_1_multi_3_0000_len_2323_2).